A KEGG organism pathway
Organism: Arthrobacter sp. 24S4-2 (Prokaryotes > Bacteria > Actinomycetota > Arthrobacter)
Derived from the reference map by orthology, which does not show that the pathway is active here.
Only part of this genome's gene assignments is listed here.

[Reactions]
* 2,5-Diamino-6-(5-phospho-D-ribosylamino)pyrimidin-4(3H)-one => 5-Amino-6-(5'-phosphoribosylamino)uracil. 2,5-Diamino-6-(5-phospho-D-ribosylamino)pyrimidin-4(3H)-one + H2O <=> 5-Amino-6-(5'-phosphoribosylamino)uracil + Ammonia (R03459, EC 3.5.4.26). Catalysed by diaminohydroxyphosphoribosylaminopyrimidine deaminase / 5-amino-6-(5-phosphoribosylamino)uracil reductase: ribD (FCN77_09360).
* 5-Amino-6-(5'-phosphoribosylamino)uracil => 5-Amino-6-(5'-phospho-D-ribitylamino)uracil. 5-Amino-6-(5'-phospho-D-ribitylamino)uracil + NADP+ <=> 5-Amino-6-(5'-phosphoribosylamino)uracil + NADPH + H+ (R03458, EC 1.1.1.193). Catalysed by diaminohydroxyphosphoribosylaminopyrimidine deaminase / 5-amino-6-(5-phosphoribosylamino)uracil reductase: ribD.
* D-Ribulose 5-phosphate => L-3,4-Dihydroxybutan-2-one 4-phosphate. D-Ribulose 5-phosphate <=> L-3,4-Dihydroxybutan-2-one 4-phosphate + Formate (R07281, EC 4.1.99.12). Catalysed by 3,4-dihydroxy 2-butanone 4-phosphate synthase: ribB (FCN77_09370).
* FMN => Reduced FMN. Reduced FMN + NAD+ <=> FMN + NADH + H+ (R05705, EC 1.5.1.36). Catalysed by flavin reductase (NADH): hpaC (FCN77_09790), FCN77_23145.
* Riboflavin => Reduced riboflavin. Reduced riboflavin + NAD+ <=> Riboflavin + NADH + H+ (R09750, EC 1.5.1.36). Catalysed by flavin reductase (NADH): hpaC, FCN77_23145.
* FAD => FADH2. FADH2 + NAD+ <=> FAD + NADH + H+ (R09748, EC 1.5.1.36). Catalysed by flavin reductase (NADH): hpaC, FCN77_23145.

This pathway is Riboflavin metabolism - Arthrobacter sp. 24S4-2.
KEGG pathway artz00740
Class: Metabolism > Metabolism of cofactors and vitamins
